Nucleotide sugar metabolism in Staphylococcus epidermidis 14 1 R1 SE
Subsystem of AGORA2 Staphylococcus epidermidis 14 1 R1 SE, a genome-scale metabolic model of Staphylococcus epidermidis 14 1 R1 SE, version 2.01. It holds 3 reactions and 5 genes.

- CDP-3,6-dideoxy-D-glucose ⇌ CDP-3,6-dideoxy-D-mannose in the cytosol. CDP-3,6-dideoxy-D-glucose 2-epimerase, encoded by HMPREF9956_RS05420 or WP_032602800.1.
- ADP + D-Glucose 1-phosphate + H+ ⇌ ADP alpha-D-glucoside(2-) + phosphate in the cytosol. ADP:glucose-1-phosphate adenylyltransferase, encoded by WP_002447030.1.
- ADP + H+ + alpha-D-Ribose 5-phosphate ⇌ ADPribose + phosphate in the cytosol. ADP:D-ribose-5-phosphate adenylyltransferase, encoded by tagD [WP_001833002.1] or HMPREF9956_RS04360.

Genes: HMPREF9956_RS05420, WP_032602800.1, WP_002447030.1, tagD, HMPREF9956_RS04360